pentose phosphate pathway (non-oxidative branch) in an organism or community that the file does not name
Subsystem of filtered-Reactions.tbl (DriesClose/Validation-PaRMMoSaHN), a genome-scale metabolic model of an organism or community that the file does not name. It holds 10 reactions and 8 genes.

reaction | equation | compartment | EC | gene rule | PMID
D-Fructose 6-phosphate:D-glyceraldehyde-3-phosphate glycolaldehyde transferase | D-fructose-6-phosphate + Glyceraldehyde3-phosphate ⇌ D-Xylulose5-phosphate + D-Erythrose4-phosphate | cytosol | 2.2.1.1 | EGBHEG_03105 or EGBHEG_07880 or EGBHEG_07930 or EGBHEG_09055 | -
Sedoheptulose-7-phosphate:D-glyceraldehyde-3-phosphate glycolaldehyde transferase | Glyceraldehyde3-phosphate + Sedoheptulose7-phosphate ⇌ ribose-5-phosphate + D-Xylulose5-phosphate | cytosol | 2.2.1.1 | EGBHEG_03105 or EGBHEG_07880 or EGBHEG_07930 or EGBHEG_09055 | -
sedoheptulose-7-phosphate:D-glyceraldehyde-3-phosphate glycolaldehydetransferase | ribose-5-phosphate + Aminofructose 6-phosphate ⇌ Sedoheptulose7-phosphate + Iminoerythrose 4-phosphate | cytosol | 2.2.1.1 | EGBHEG_03105 or EGBHEG_07880 or EGBHEG_07930 or EGBHEG_09055 | -
sedoheptulose-7-phosphate:D-glyceraldehyde-3-phosphate glyceronetransferase | Glyceraldehyde3-phosphate + Sedoheptulose7-phosphate ⇌ D-fructose-6-phosphate + D-Erythrose4-phosphate | cytosol | 2.2.1.2 | EGBHEG_03100 or EGBHEG_07875 or EGBHEG_07925 or EGBHEG_09050 | -
beta-D-Fructose 6-phosphate:D-glyceraldehyde-3-phosphate glycolaldehyde transferase | Glyceraldehyde3-phosphate + 6-O-phosphonato-beta-D-fructofuranose ⇌ D-Xylulose5-phosphate + D-Erythrose4-phosphate | cytosol | 2.2.1.1 | EGBHEG_03105 or EGBHEG_07880 or EGBHEG_07930 or EGBHEG_09055 | -
D-xylulose-5-phosphate:thiamin diphosphate glycolaldehydetransferase | TPP + D-Xylulose5-phosphate ⇌ Glyceraldehyde3-phosphate + 2-(1,2-Dihydroxyethyl)-TPP | cytosol | 2.2.1.1 | EGBHEG_03105 or EGBHEG_07880 or EGBHEG_07930 or EGBHEG_09055 | -
Sedoheptulose-7-phosphate:D-glyceraldehyde-3-phosphate glycolaldehyde transferase | Glyceraldehyde3-phosphate + Sedoheptulose7-phosphate ⇌ D-Xylulose5-phosphate + alpha-D-Ribose 5-phosphate | cytosol | 2.2.1.1 | EGBHEG_03105 or EGBHEG_07880 or EGBHEG_07930 or EGBHEG_09055 | -
sedoheptulose-7-phosphate:D-glyceraldehyde-3-phosphate glycolaldehydetransferase | Aminofructose 6-phosphate + alpha-D-Ribose 5-phosphate ⇌ Sedoheptulose7-phosphate + Iminoerythrose 4-phosphate | cytosol | 2.2.1.1 | EGBHEG_03105 or EGBHEG_07880 or EGBHEG_07930 or EGBHEG_09055 | -
D-Sedoheptulose-7-phosphate:thiamin diphosphate glycolaldehydetransferase | TPP + Sedoheptulose7-phosphate ⇌ ribose-5-phosphate + 2-(1,2-Dihydroxyethyl)-TPP | cytosol | 2.2.1.1 | EGBHEG_03105 or EGBHEG_07880 or EGBHEG_07930 or EGBHEG_09055 | -
D-Sedoheptulose-7-phosphate:thiamin diphosphate glycolaldehydetransferase | TPP + Sedoheptulose7-phosphate ⇌ 2-(1,2-Dihydroxyethyl)-TPP + alpha-D-Ribose 5-phosphate | cytosol | 2.2.1.1 | EGBHEG_03105 or EGBHEG_07880 or EGBHEG_07930 or EGBHEG_09055 | -